reconB (resendislab/Modeling_Heterogeneity_Cancer_Metabolism_MICOM): genome-scale metabolic model of Homo sapiens
File cobraB_Jan5_NormalObj.xml in the GitHub repository resendislab/Modeling_Heterogeneity_Cancer_Metabolism_MICOM.

The model has 972 reactions, 829 metabolites and 493 genes. Metabolites by compartment: cytoplasm 345, mitochondrion 134, extracellular space 118, boundary 110, endoplasmic reticulum 72, peroxisome 38, nucleus 11, mitochondrial intermembrane space 1.

Subsystems (reactions, genes):
- Reactions with no subsystem: 162, 36
- Transport, extracellular: 140, 57
- Exchange/demand reaction: 109, 0
- Transport, mitochondrial: 54, 14
- Nucleotide interconversion: 51, 41
- Fatty acid oxidation: 42, 20
- Cholesterol metabolism: 30, 21
- Transport, endoplasmic reticular: 27, 2
- Transport, peroxisomal: 22, 2
- Tyrosine metabolism: 19, 29
- Glycerophospholipid metabolism: 19, 27
- Glycolysis/gluconeogenesis: 17, 41
- Pentose phosphate pathway: 15, 9
- Tryptophan metabolism: 12, 17
- Folate metabolism: 12, 7
- Androgen and estrogen synthesis and metabolism: 12, 5
- Eicosanoid metabolism: 12, 5
- Glycine, serine, alanine and threonine metabolism: 11, 6
- Sphingolipid metabolism: 9, 6
- Pyrimidine synthesis: 9, 4
- Vitamin A metabolism: 9, 8
- Transport, nuclear: 9, 0
- Purine synthesis: 8, 5
- Glyoxylate and dicarboxylate metabolism: 8, 22
- Histidine metabolism: 8, 15
- Methionine and cysteine metabolism: 7, 9
- Glutamate metabolism: 7, 9
- Fatty acid synthesis: 7, 5
- Bile acid synthesis: 7, 7
- Lysine metabolism: 6, 6
- Urea cycle: 6, 7
- CoA synthesis: 6, 9
- Purine catabolism: 6, 5
- Squalene and cholesterol synthesis: 6, 7
- Pyruvate metabolism: 5, 1
- Alanine and aspartate metabolism: 5, 4
- Tetrahydrobiopterin metabolism: 5, 4
- Arginine and Proline Metabolism: 5, 2
- Oxidative phosphorylation: 5, 43
- Exchange and demand reactions: 4, 0
- Vitamin B2 metabolism: 4, 3
- Glutathione metabolism: 4, 7
- Thiamine metabolism: 4, 1
- Taurine and hypotaurine metabolism: 3, 4
- Propanoate metabolism: 3, 1
- R group synthesis: 3, 0
- Miscellaneous: 3, 13
- Citric acid cycle: 3, 5
- Galactose metabolism: 3, 4
- Valine, leucine, and isoleucine metabolism: 3, 1
- NAD metabolism: 3, 3
- Pyrimidine catabolism: 2, 2
- Nucleotide salvage pathway: 2, 2
- Triacylglycerol synthesis: 2, 8
- ROS detoxification: 2, 1
- D-alanine metabolism: 2, 1
- Vitamin C metabolism: 2, 3
- C5-branched dibasic acid metabolism: 2, 0
- Arachidonic acid metabolism: 2, 5
- beta-Alanine metabolism: 1, 1
- Cytochrome metabolism: 1, 1
- Fructose and mannose metabolism: 1, 3
- Inositol phosphate metabolism: 1, 1
- Cysteine Metabolism: 1, 1
- Vitamin B6 metabolism: 1, 1
- Phosphatidylinositol phosphate metabolism: 1, 1

Biomass reaction protein component of biomass: 0.71619 L-alanine + 0.508867 L-argininium(1+) + 0.395779 L-asparagine + 0.499448 L-aspartate(1-) + 0.0659646 L-cysteine + 0.461756 L-glutamine + 0.546558 L-glutamate(1-) + 0.7633 glycine + 0.179051 L-histidine + 0.405212 L-isoleucine + 0.77272 L-leucine + 0.838683 L-lysinium(1+) + 0.216742 L-methionine + 0.367521 L-phenylalanine + 0.584249 L-proline + 0.555992 L-serine + 0.442904 L-threonine + 0.018847 L-tryptophan + 0.226161 L-tyrosine + 0.499448 L-valine + 29.2504 ATP(4-) + 29.2504 water => protein component of biomass + 29.2504 ADP(3-) + 29.2504 hydrogenphosphate + 29.2504 proton

Biomass reaction lipid component of biomass: 0.21032 cholesterol + 0.120186 cardiolipin + 0.240361 1-phosphatidyl-1D-myo-inositol(1-) + 1.59237 phosphatidylcholine + 0.570866 phosphatidylethanolamine + 0.0300412 phosphatidylglycerol(1-) + 0.180268 sphingomyelin d18:1(1+) + 0.0600928 phosphatidyl-L-serine(1-) => lipid component of biomass